1349827.3 (emmamglass/reconstructor): D-Alanine metabolism
Organism: Campylobacter jejuni subsp. jejuni M129
3 reactions and 5 genes.
The model file names no subsystems; reactions are grouped by the subsystem or pathway that their identifiers have in BiGG, VMH, KEGG or MetaCyc, so a group may be only a fragment of its pathway.
Gene identifiers with a prefix, such as cjer:H730_05405, appear to be sequence matches in KEGG and can belong to other species.

reaction | equation | compartment | EC | gene rule | PMID
ALAR | L-Alanine <=> D-Alanine | cytosol | 5.1.1.1 | cjer:H730_05405 | -
D-Alanine:poly(ribitol phosphate) ligase (AMP-forming) | D-Alanine + (Ribitol phosphate)n + ATP <=> O-D-Alanyl-poly(ribitol phosphate) + PPi + AMP + H+ | cytosol | 6.1.1.13 | ccc:G157_02290 or cff:CFF8240_1464 or btm:MC28_G060 | -
ALAALAr | ATP + 2 D-Alanine => ADP + Phosphate + H+ + Ala-Ala | cytosol | 6.3.2.4 | cjj:CJJ81176_0819 | -

Genes: ccc:G157_02290, cff:CFF8240_1464, btm:MC28_G060, cjer:H730_05405, cjj:CJJ81176_0819